One subsystem of Phenylobacterium-zucineum (paromita98/RECONSTRUCTION-OF-GENOME-SCALE-METABOLIC-MODEL), a genome-scale metabolic model of Phenylobacterium zucineum: 4 reactions and 9 genes.

1. Acetyl-CoA:acetyl-CoA C-acetyltransferase, EC 2.3.1.9
   2 Acetyl-CoA ⇌ CoA + Acetoacetyl-CoA  (cytosol)
   Genes: NC_011144_1_1249111_1247864 or NC_011144_1_2245783_2244569 or NC_011144_1_2677146_2675965 or NC_011144_1_2871891_2870728 or NC_011144_1_3651534_3652730 or NC_011144_1_438655_439815 or NC_011144_1_840349_839177

2. Isopentenyl-diphosphate delta3-delta2-isomerase, EC 5.3.3.2
   Isopentenyldiphosphate ⇌ DMAPP  (cytosol)

3. butanoyl-CoA:acetyl-CoA C-butanoyltransferase, EC 2.3.1.9, 2.3.1.16
   Acetyl-CoA + Butyryl-CoA ⇌ CoA + 3-Oxohexanoyl-CoA  (cytosol)
   Genes: NC_011144_1_3651537_3652730 or NC_011144_1_438649_439815

4. Isopentenyl phosphate isomerase, EC 5.3.3.2
   Isopentenyl phosphate ⇌ DMAP  (cytosol)

Subsystem: mevalonate pathway I